One subsystem of Stanieria-Cyanosphaera (paromita98/RECONSTRUCTION-OF-GENOME-SCALE-METABOLIC-MODEL), a genome-scale metabolic model of Stanieria cyanosphaera: 13 reactions and 2 genes.

1. carotenoid beta-end group lyase (decyclizing), EC 5.5.1.19
   Lycopene => gamma-Carotene  (cytosol)
   Genes: NC_019748_1_4429279_4427285
   KEGG R05341; MetaNetX MNXR101031

2. lycopene hydro-lyase (1-hydroxy-1,2-dihydrolycopene-forming), EC 4.2.1.131
   H2O + gamma-Carotene => 1'-Hydroxy-gamma-carotene  (cytosol)
   Genes: NC_019748_1_2603259_2602465
   KEGG R07516; MetaNetX MNXR111137

3. carotenoid beta-end group lyase (decyclizing), EC 5.5.1.19
   gamma-Carotene => beta-Carotene  (cytosol)
   Genes: NC_019748_1_4429279_4427285
   KEGG R03824; MetaNetX MNXR100063

4. carotenoid beta-end group lyase (decyclizing), EC 5.5.1.19
   delta-Carotene => alpha-Carotene  (cytosol)
   Genes: NC_019748_1_4429279_4427285
   KEGG R06962; MetaNetX MNXR101028

5. lycopene hydro-lyase (1-hydroxy-1,2-dihydrolycopene-forming), EC 4.2.1.131
   H2O + Lycopene => Rhodopin  (cytosol)
   Genes: NC_019748_1_2603259_2602465
   KEGG R07519; MetaNetX MNXR111140

6. lycopene hydro-lyase (1-hydroxy-1,2-dihydrolycopene-forming), EC 4.2.1.131
   H2O + Anhydrorhodovibrin <=> Rhodovibrin  (cytosol)
   Genes: NC_019748_1_2603259_2602465
   KEGG R07522; MetaNetX MNXR111143

7. lycopene hydro-lyase (1-hydroxy-1,2-dihydrolycopene-forming), EC 4.2.1.131
   H2O + 3,4-Dihydroanhydrorhodovibrin <=> 3',4'-Dihydrorhodovibrin  (cytosol)
   Genes: NC_019748_1_2603259_2602465
   KEGG R07528; MetaNetX MNXR111149

8. lycopene hydro-lyase (1-hydroxy-1,2-dihydrolycopene-forming), EC 4.2.1.131
   H2O + Neurosporene => Chloroxanthin  (cytosol)
   Genes: NC_019748_1_2603259_2602465
   KEGG R07532; MetaNetX MNXR111153

9. lycopene hydro-lyase (1-hydroxy-1,2-dihydrolycopene-forming), EC 4.2.1.131
   H2O + Spheroidene <=> Hydroxyspheroidene  (cytosol)
   Genes: NC_019748_1_2603259_2602465
   KEGG R07536; MetaNetX MNXR111157

10. lycopene hydro-lyase (1-hydroxy-1,2-dihydrolycopene-forming), EC 4.2.1.131
   H2O + Spheroidenone <=> Hydroxyspheroidenone  (cytosol)
   Genes: NC_019748_1_2603259_2602465
   KEGG R07539; MetaNetX MNXR111160

11. lycopene hydro-lyase (1-hydroxy-1,2-dihydrolycopene-forming), EC 4.2.1.131
   H2O + Chlorobactene => Hydroxychlorobactene  (cytosol)
   Genes: NC_019748_1_2603259_2602465
   KEGG R07543; MetaNetX MNXR111164

12. carotenoid beta-end group lyase (decyclizing), EC 5.5.1.19
   Neurosporene => beta-Zeacarotene  (cytosol)
   Genes: NC_019748_1_4429279_4427285
   KEGG R04801; MetaNetX MNXR109126

13. carotenoid beta-end group lyase (decyclizing), EC 5.5.1.19
   beta-Zeacarotene => 7,8-Dihydro-beta-carotene  (cytosol)
   Genes: NC_019748_1_4429279_4427285
   KEGG R07856; MetaNetX MNXR111439

Genes: NC_019748_1_4429279_4427285, NC_019748_1_2603259_2602465

Subsystem: myxol-2' fucoside biosynthesis